Glyoxylate and dicarboxylate metabolism in Enterococcus faecium ERV1
Subsystem of AGORA2 Enterococcus faecium ERV1, a genome-scale metabolic model of Enterococcus faecium ERV1, version 2.01. It holds 6 reactions and 8 genes.

- Formamide <=> hydrogen cyanide + H2O in the cytosol. Formamide hydro-lyase, encoded by HMPREF1361_RS03940.
- CO2 + glycolaldehyde => H+ + 3-hydroxypyruvate in the cytosol. Glycoaldehyde:CO2 ligase (EC 4.1.1.40), encoded by HMPREF1361_RS13125 or WP_002296337.1.
- H+ + (S)-lactaldehyde + NADH <=> (S)-propane-1,2-diol + NAD+ in the cytosol. lacaldehyde reductase (S-propane-1,2-diol forming) (EC 1.1.1.77), encoded by (HMPREF1361_RS08010 or WP_033705284.1) or (WP_033705284.1 or HMPREF1361_RS08010).
- 2-phosphonatoglycolate(3-) + H2O => glycolate + phosphate in the cytosol. Phosphoglycolate Phosphatase (EC 3.1.3.18), encoded by E6A31_RS07365 [WP_002295196.1].
- 2-Hydroxy-3-oxopropanoate + H+ + NADH => D-glycerate + NAD+ in the cytosol. tartronate semialdehyde reductase irreversible, encoded by (E6A31_RS04250 [WP_002287606.1] or HMPREF1361_RS05545) or (HMPREF1361_RS05545 or E6A31_RS04250 [WP_002287606.1]).
- 2-Hydroxy-3-oxopropanoate + H+ + NADPH <=> D-glycerate + NADP+ in the cytosol. tartronate semialdehyde reductase, NADP (EC 1.1.1.60), encoded by (E6A31_RS04250 [WP_002287606.1] or HMPREF1361_RS05545) or (E6A31_RS04250 [WP_002287606.1] or HMPREF1361_RS05545).